One subsystem of Path2Models BMID000000140220, a genome-scale metabolic model of Chromobacterium violaceum (strain ATCC 12472 / DSM 30191 / JCM 1249 / NBRC 12614 / NCIMB 9131 / NCTC 9757): 22 reactions and 34 genes.
The model assigns no subsystems; reactions are grouped by the KEGG pathway of their KEGG reaction, so a group may be only a fragment of its pathway. Arrows are two-way because the pipeline did not curate directions.

1. Acetyl-CoA:acetyl-CoA C-acetyltransferase, EC 2.3.1.16, 2.3.1.9
   CoA + acetoacetyl-CoA(4-) <=> 2 acetyl-CoA(4-)  (intracellular)
   Genes: CV_RS10205 or CV_RS13660

2. 3-Oxopropanoate:NAD+ oxidoreductase (decarboxylating, CoA-acetylating), EC 1.2.1.-, 1.2.1.18, 1.2.1.27
   CoA + 3-oxopropanoate + NAD(+) <=> NADH(2-) + CO(2) + acetyl-CoA(4-)  (intracellular)
   Genes: CV_RS07015 or CV_RS10190 or MetaCyc_GHUD_1478_MONOMER

3. 3-Oxopropanoate:NADP+ oxidoreductase (decarboxylating, CoA-acetylating), EC 1.2.1.-, 1.2.1.18
   CO(2) + acetyl-CoA(4-) + NADPH <=> CoA + 3-oxopropanoate + NADP(+)  (intracellular)
   Genes: CV_RS07015 or CV_RS10190

4. L-Alanine:3-oxopropanoate aminotransferase, EC 2.6.1.18
   3-oxopropanoate + L-alanine zwitterion <=> beta-alanine zwitterion + pyruvate  (intracellular)
   Genes: CV_RS07010 or gabT or MetaCyc_GHUD_1477_MONOMER

5. beta-alanine:2-oxoglutarate aminotransferase, EC 2.6.1.19, 2.6.1.55
   3-oxopropanoate + L-glutamate <=> beta-alanine zwitterion + 2-oxoglutarate  (intracellular)
   Genes: gabT or CV_RS07010 or MetaCyc_GHUD_4022_MONOMER

6. (2S,3R)-3-hydroxybutane-1,2,3-tricarboxylate pyruvate-lyase (succinate-forming), EC 4.1.3.30
   pyruvate + succinate(2-) <=> (2S,3R)-3-hydroxybutane-1,2,3-tricarboxylate  (intracellular)
   Genes: prpB or MetaCyc_GHUD_2112_MONOMER

7. (2S,3R)-3-Hydroxybutane-1,2,3-tricarboxylate hydro-lyase, EC 4.2.1.99
   (2S,3R)-3-hydroxybutane-1,2,3-tricarboxylate <=> (Z)-but-2-ene-1,2,3-tricarboxylate + H2O  (intracellular)
   Genes: acnB

8. 3-oxopropanoate:NADP+ oxidoreductase (CoA-malonylating), EC 1.2.1.-, 1.2.1.18, 1.2.1.75
   H(+) + malonyl-CoA(5-) + NADPH <=> CoA + 3-oxopropanoate + NADP(+)  (intracellular)
   Genes: CV_RS07015 or CV_RS10190

9. Acetyl-CoA:carbon-dioxide ligase (ADP-forming), EC 6.4.1.2
   H(+) + malonyl-CoA(5-) + ADP + phosphate <=> acetyl-CoA(4-) + ATP + bicarbonate  (intracellular)
   Genes: accC or accB or accD or CV_RS15655

10. Acetoacetate carboxy-lyase (acetone-forming), EC 4.1.1.4
   H(+) + acetoacetate <=> CO(2) + acetone  (intracellular)
   Genes: CV_RS17350

11. (S)-Methylmalonate semialdehyde:NAD+ oxidoreductase (CoA-propanoylating), EC 1.2.1.27
   CoA + NAD(+) + (S)-methylmalonate semialdehyde <=> NADH(2-) + CO(2) + propionyl-CoA(4-)  (intracellular)
   Genes: CV_RS07015 or CV_RS10190

12. 3-Oxopropanoate:NAD+ oxidoreductase (decarboxylating, CoA-acetylating), EC 1.2.1.18
   H(+) + NADH(2-) + (R)-methylmalonyl-CoA(5-) <=> CoA + NAD(+) + (S)-methylmalonate semialdehyde  (intracellular)
   Genes: CV_RS07015 or CV_RS10190

13. Propane-1,3-diol:NAD+ 1-oxidoreductase, EC 1.1.1.1, 1.1.1.202
   H(+) + NADH(2-) + propanal <=> propan-1-ol + NAD(+)  (intracellular)
   Genes: MetaCyc_GHUD_752_MONOMER or MetaCyc_GHUD_820_MONOMER or MetaCyc_GHUD_1166_MONOMER or MetaCyc_GHUD_2106_MONOMER or MetaCyc_GHUD_2787_MONOMER

14. propanoyl-CoA:phosphate propanoyltransferase, EC 2.3.1.8, 2.3.1.n10
   CoA + propanoyl phosphate <=> propionyl-CoA(4-) + phosphate  (intracellular)
   Genes: pta or CV_RS18525

15. propanoyl-CoA:formate C-propanoyltransferase, EC 2.3.1.54
   formate + propionyl-CoA(4-) <=> CoA + 2-oxobutanoate  (intracellular)
   Genes: pflB

16. Propionyladenylate:CoA propionyltransferase, EC 6.2.1.1, 6.2.1.17
   H(+) + AMP + propionyl-CoA(4-) <=> CoA + propanoyl-AMP(1-)  (intracellular)
   Genes: acs

17. ATP:propanoate adenylyltransferase, EC 2.8.3.1, 6.2.1.1, 6.2.1.17
   H(+) + ATP + propionate <=> diphosphate(3-) + propanoyl-AMP(1-)  (intracellular)
   Genes: acs

18. propanoyl-CoA:oxaloacetate C-propanoyltransferase (thioester-hydrolysing, 1-carboxyethyl-forming), EC 2.3.3.5, 4.1.3.31
   H2O + oxaloacetate + propionyl-CoA(4-) <=> H(+) + (2R,3S)-2-methylcitrate + CoA  (intracellular)
   Genes: prpC

19. Propanoyl-CoA:(acceptor) 2,3-oxidoreductase, EC 1.3.8.7, 1.3.99.3
   Electron-transferring flavoprotein + propionyl-CoA(4-) <=> a reduced electron-transfer flavoprotein + acryloyl-CoA(4-)  (intracellular)
   Genes: CV_RS08745 or CV_RS10185 or CV_RS18895

20. ATP:propanoate phosphotransferase, EC 2.7.2.1, 2.7.2.15
   ATP + propionate <=> propanoyl phosphate + ADP  (intracellular)
   Genes: CV_RS07460 or CV_RS18530

21. Succinate:CoA ligase (ADP-forming), EC 6.2.1.4, 6.2.1.5
   ADP + phosphate + succinyl-CoA(5-) <=> CoA + succinate(2-) + ATP  (intracellular)
   Genes: sucC or sucD

22. Succinate:CoA ligase (GDP-forming), EC 6.2.1.4
   H(+) + CoA + succinate(2-) + GTP <=> GDP(2-) + phosphate + succinyl-CoA(5-)  (intracellular)
   Genes: sucC or sucD

Genes: sucC, sucD, CV_RS10205, CV_RS13660, CV_RS17350, CV_RS07015, CV_RS10190, MetaCyc_GHUD_1478_MONOMER, CV_RS07010, gabT, MetaCyc_GHUD_1477_MONOMER, MetaCyc_GHUD_4022_MONOMER, accC, accB, accD, CV_RS15655, pta, CV_RS18525, pflB, acnB, acs, CV_RS07460, CV_RS18530, prpB, MetaCyc_GHUD_2112_MONOMER, prpC, CV_RS08745, CV_RS10185, CV_RS18895, MetaCyc_GHUD_752_MONOMER, MetaCyc_GHUD_820_MONOMER, MetaCyc_GHUD_1166_MONOMER, MetaCyc_GHUD_2106_MONOMER, MetaCyc_GHUD_2787_MONOMER

Subsystem: Propanoate metabolism